alpha-Linolenic acid metabolism in Shouchella clausii
Subsystem of 79880.20 (emmamglass/ProbioticsAndWomensHealth), a genome-scale metabolic model of Shouchella clausii. It holds 3 reactions and 1 gene.
The model file names no subsystems; reactions are grouped by the subsystem or pathway that their identifiers have in BiGG, VMH, KEGG or MetaCyc, so a group may be only a fragment of its pathway.
Gene identifiers with a prefix, such as bcl:ABC2989, appear to be sequence matches in KEGG and can belong to other species.

reaction | equation | compartment | EC | gene rule | PMID
rxn07689_c: rxn07689 | (+)-7-Isojasmonic acid CoA + Acetyl-CoA <=> 3-Oxo-OPC4-CoA + CoA | cytosol | 2.3.1.16 | bcl:ABC2989 | -
rxn07681_c: rxn07681 | OPC6-CoA + Acetyl-CoA <=> 3-Oxo-OPC8-CoA + CoA | cytosol | 2.3.1.16 | bcl:ABC2989 | -
rxn07685_c: rxn07685 | OPC4-CoA + Acetyl-CoA <=> 3-Oxo-OPC6-CoA + CoA | cytosol | 2.3.1.16 | bcl:ABC2989 | -